Glutamate metabolism (aminosugars metabolism) in Saccharomyces cerevisiae S288C
Subsystem of iFF708 (Sophlechim/Modelagem-in-silico-de-plataformas-microbianas-em-escala-gen-mica), a genome-scale metabolic model of Saccharomyces cerevisiae S288C. It holds 21 reactions and 16 genes.

1. Hypothetical enzyme (U41_)
   (S)-1-pyrroline-5-carboxylate_C5H7NO2 + NAD(+)_C21H27N7O14P2 → glutamate_C5H9NO4 + NADH_C21H29N7O14P2  (mitochondrion)

2. Phosphoacetylglucosamine mutase (PCM1_1), EC 5.4.2.3
   N-acetyl-D-glucosamine 1-phosphate_C8H16NO9P ⇌ N-acetyl-D-glucosamine 6-phosphate_C8H16NO9P  (cytosol)
   Genes: PCM1 [YEL058W]

3. Glucosamine 6-phosphate N-acetyltransferase (GNA1), EC 2.3.1.4
   D-glucosamine 6-phosphate_C6H14NO8P + acetyl-CoA_C23H38N7O17P3S ⇌ N-acetyl-D-glucosamine 6-phosphate_C8H16NO9P + coenzyme A_C21H36N7O16P3S  (cytosol)
   Genes: GNA1 [YFL017C]

4. Delta-1-pyrroline-5-carboxylate dehydrogenase, mitochondrial (PUT2), EC 1.5.1.12
   L-glutamate 5-semialdehyde_C5H9NO3 + NADP(+)_C21H28N7O17P3 → glutamate_C5H9NO4 + NADPH_C21H30N7O17P3  (mitochondrion)
   Genes: PUT2 [YHR037W]

5. UDP-N-acetylglucosamine pyrophosphorylase (QRI1), EC 2.7.7.23
   N-acetyl-D-glucosamine 1-phosphate_C8H16NO9P + UTP_C9H15N2O15P3 ⇌ diphosphate_H4O7P2 + UDP-N-acetyl-D-galactosamine_C17H27N3O17P2  (cytosol)
   Genes: QRI1 [YDL103C]

6. Chitin synthase 3 (CHS3), EC 2.4.1.16
   UDP-N-acetyl-D-galactosamine_C17H27N3O17P2 → UDP_C9H14N2O12P2 + chitin  (cytosol)
   Genes: CHS3 [YBR023C]

7. Chitin synthase 2 (CHS2), EC 2.4.1.16
   UDP-N-acetyl-D-galactosamine_C17H27N3O17P2 → UDP_C9H14N2O12P2 + chitin  (cytosol)
   Genes: CHS2 [YBR038W]

8. Chitin synthase 1 (CHS1), EC 2.4.1.16
   UDP-N-acetyl-D-galactosamine_C17H27N3O17P2 → UDP_C9H14N2O12P2 + chitin  (cytosol)
   Genes: CHS1 [YNL192W]

9. Succinate-semialdehyde dehydrogenase [NADP+] (YBR006WUGA2), EC 1.2.1.16
   NADP(+)_C21H28N7O17P3 + succinate semialdehyde_C4H6O3 → NADPH_C21H30N7O17P3 + succinate_C4H6O4  (cytosol)
   Genes: UGA2 [YBR006W]

10. NADP-specific glutamate dehydrogenase 1 (GDH1), EC 1.4.1.4
   NADPH_C21H30N7O17P3 + NH3_H3N + 2-oxoglutarate_C5H6O5 → L-glutamate_C5H9NO4 + NADP(+)_C21H28N7O17P3  (cytosol)
   Genes: GDH1 [YOR375C]

11. Glutamine synthetase (GLN1), EC 6.3.1.2
   L-glutamate_C5H9NO4 + NH3_H3N + ATP_C10H16N5O13P3 → phosphate_H3O4P + L-glutamine_C5H10N2O3 + ADP_C10H15N5O10P2  (cytosol)
   Genes: GLN1 [YPR035W]

12. Glutaminase B (U43_), EC 3.5.1.2
   L-glutamine_C5H10N2O3 → L-glutamate_C5H9NO4 + NH3_H3N  (cytosol)

13. NAD-specific glutamate dehydrogenase (GDH2), EC 1.4.1.2
   L-glutamate_C5H9NO4 + NAD(+)_C21H27N7O14P2 → NADH_C21H29N7O14P2 + NH3_H3N + 2-oxoglutarate_C5H6O5  (cytosol)
   Genes: GDH2 [YDL215C]

14. Glutamate synthase [NADH] (GLT1), EC 1.4.1.14
   NADH_C21H29N7O14P2 + L-glutamine_C5H10N2O3 + 2-oxoglutarate_C5H6O5 → 2 L-glutamate_C5H9NO4 + NAD(+)_C21H27N7O14P2  (cytosol)
   Genes: GLT1 [YDL171C]

15. Glutamate decarboxylase (GAD1), EC 4.1.1.15
   L-glutamate_C5H9NO4 → gamma-aminobutyrate_C4H9NO2 + CO2_CO2  (cytosol)
   Genes: GAD1 [YMR250W]

16. 4-aminobutyrate aminotransferase (UGA1), EC 2.6.1.19
   gamma-aminobutyrate_C4H9NO2 + 2-oxoglutarate_C5H6O5 → L-glutamate_C5H9NO4 + succinate semialdehyde_C4H6O3  (cytosol)
   Genes: UGA1 [YGR019W]

17. NADP-specific glutamate dehydrogenase 2 (GDH3), EC 1.4.1.4
   NADPH_C21H30N7O17P3 + NH3_H3N + 2-oxoglutarate_C5H6O5 → L-glutamate_C5H9NO4 + NADP(+)_C21H28N7O17P3  (cytosol)
   Genes: GDH3 [YAL062W]

18. Glucosamine--fructose-6-phosphate aminotransferase [isomerizing] (GFA1), EC 2.6.1.16
   L-glutamine_C5H10N2O3 + beta-D-fructofuranose 6-phosphate_C6H13O9P → D-glucosamine 6-phosphate_C6H14NO8P + L-glutamate_C5H9NO4  (cytosol)
   Genes: GFA1 [YKL104C]

19. Glucosamine-6-phosphate deaminase (U44_), EC 5.3.1.10
   D-glucosamine 6-phosphate_C6H14NO8P → NH3_H3N + beta-D-fructofuranose 6-phosphate_C6H13O9P  (cytosol)

20. Phosphoacetylglucosamine mutase (PCM1_2), EC 5.4.2.3
   D-glucosamine 6-phosphate_C6H14NO8P ⇌ D-glucosamine 1-phosphate_C6H14NO8P  (cytosol)
   Genes: PCM1 [YEL058W]

21. Glutaminase A (U42_), EC 3.5.1.2
   L-glutamine_C5H10N2O3 → L-glutamate_C5H9NO4 + NH3_H3N  (cytosol)